Fructose and mannose metabolism - Mycobacterium tuberculosis variant bovis BCG Mexico
KEGG pathway mbm00051
Organism: Mycobacterium tuberculosis variant bovis BCG Mexico (Prokaryotes > Bacteria > Actinomycetota > Mycobacterium)
The steps and any description are KEGG's general ones. This genome's genes are matched to them by orthology.
Class: Metabolism > Carbohydrate metabolism

[GDP-Man biosynthesis, Fru-6P => GDP-Man (module M01000, complete in this genome)]
1) D-Fructose 6-phosphate <=> D-Mannose 6-phosphate. D-Mannose 6-phosphate <=> D-Fructose 6-phosphate (R00772, EC 5.3.1.8). Catalysed by mannose-6-phosphate isomerase: manA (BCGMEX_3282c).
2) D-Mannose 6-phosphate <=> D-Mannose 1-phosphate (R01818, EC 5.4.2.8). Catalysed by phosphomannomutase: manB (BCGMEX_3284c), pmmB (BCGMEX_3370).
3) D-Mannose 1-phosphate => GDP-mannose. GTP + D-Mannose 1-phosphate <=> Diphosphate + GDP-mannose (R00885, EC 2.7.7.13). Catalysed by mannose-1-phosphate guanylyltransferase: manC (BCGMEX_3291c).

[GDP-D-Rha biosynthesis, GDP-Man => GDP-D-Rha (module M01018, partly present)]
1) GDP-mannose => GDP-4-dehydro-6-deoxy-D-mannose. Reaction R00888. No gene is listed for this step.
2) GDP-4-dehydro-6-deoxy-D-mannose <=> GDP-6-deoxy-D-mannose. GDP-6-deoxy-D-mannose + NAD+ <=> GDP-4-dehydro-6-deoxy-D-mannose + NADH + H+ (R03397, EC 1.1.1.281). Catalysed by GDP-4-dehydro-6-deoxy-D-mannose reductase: gca (BCGMEX_0116). Alternatively: GDP-6-deoxy-D-mannose + NADP+ <=> GDP-4-dehydro-6-deoxy-D-mannose + NADPH + H+ (R03399, EC 1.1.1.281). Catalysed by GDP-4-dehydro-6-deoxy-D-mannose reductase: gca.

[Further reactions]
- D-Fructose 6-phosphate => D-Fructose 1,6-bisphosphate. ATP + D-Fructose 6-phosphate <=> ADP + D-Fructose 1,6-bisphosphate (R00756, EC 2.7.1.11). Catalysed by 6-phosphofructokinase 2: pfkB (BCGMEX_2032c); ATP-dependent phosphofructokinase / diphosphate-dependent phosphofructokinase: pfkA (BCGMEX_3028c).
- D-Fructose 1,6-bisphosphate => D-Fructose 6-phosphate. D-Fructose 1,6-bisphosphate + H2O <=> D-Fructose 6-phosphate + Orthophosphate (R00762, EC 3.1.3.11). Catalysed by fructose-1,6-bisphosphatase II: glpX (BCGMEX_1131c); fructose-bisphosphatase: gpm2_1 (BCGMEX_3239).
- D-Fructose 6-phosphate <=> D-Fructose 1,6-bisphosphate. Diphosphate + D-Fructose 6-phosphate <=> Orthophosphate + D-Fructose 1,6-bisphosphate (R00764, EC 2.7.1.90). Catalysed by ATP-dependent phosphofructokinase / diphosphate-dependent phosphofructokinase: pfkA.
- D-Fructose 1,6-bisphosphate <=> D-Glyceraldehyde 3-phosphate. D-Fructose 1,6-bisphosphate <=> Glycerone phosphate + D-Glyceraldehyde 3-phosphate (R01068, EC 4.1.2.13). Catalysed by fructose-bisphosphate aldolase, class II: fba (BCGMEX_0371c).
- D-Glyceraldehyde 3-phosphate <=> Glycerone phosphate (R01015, EC 5.3.1.1). Catalysed by triosephosphate isomerase (TIM): tpiA (BCGMEX_1471).
- D-Fructose 1-phosphate <=> Glycerone phosphate + D-Glyceraldehyde (R02568, EC 4.1.2.13). Catalysed by fructose-bisphosphate aldolase, class II: fba.
- L-Fuculose 1-phosphate => (S)-Lactaldehyde + Glycerone phosphate. L-Fuculose 1-phosphate <=> Glycerone phosphate + (S)-Lactaldehyde (R02262, EC 4.1.2.17). Catalysed by L-fuculose-phosphate aldolase: fucA (BCGMEX_0748c).
- D-Allose 6-phosphate <=> D-Allulose 6-phosphate (R09030, EC 5.3.1.6). Catalysed by ribose 5-phosphate isomerase B: rpiB (BCGMEX_2475c).

[Modules complete in this genome]
- GDP-Man biosynthesis, Fru-6P => GDP-Man (M01000)
